NAD Metabolism in an organism or community that the file does not name
Subsystem of SRR9206441.asm1 (Gibbons-Lab/2021_microbiome_course_data), a genome-scale metabolic model of an organism or community that the file does not name. It holds 5 reactions and 2 genes.
The model file names no subsystems; reactions are grouped by the subsystem or pathway that their identifiers have in BiGG, VMH, KEGG or MetaCyc, so a group may be only a fragment of its pathway.

- Deamino-NAD+ + H2O -> AMP + 2 H+ + Nicotinate D-ribonucleotide in the cytosol. Deamino-NAD+ nucleotidohydrolase (EC 3.6.1.22, 3.6.1.9), no gene assigned.
- H2O + Nicotinate D-ribonucleotide -> Nicotinate D-ribonucleoside + Phosphate in the cytosol. 5'-nucleotidase (EC 3.1.3.-, 3.1.3.5), encoded by k141_2148_1.
- H2O + NMN -> Phosphate + N Ribosylnicotinamide in the cytosol. Nicotinamide ribonucleotide phosphohydrolase (EC 3.1.3.-, 3.1.3.5), encoded by k141_2148_1.
- Phosphate + N Ribosylnicotinamide <-> H+ + Nicotinamide + Alpha-D-Ribose 1-phosphate in the cytosol. Purine nucleoside phosphorylase (EC 2.4.2.1), encoded by k141_2515_1.
- H+ + Nicotinate + Alpha-D-Ribose 1-phosphate -> Nicotinate D-ribonucleoside + Phosphate in the cytosol. Nucleotide phosphatase (EC 2.4.2.1), encoded by k141_2515_1.

Genes: k141_2148_1, k141_2515_1